# Glyoxylate and dicarboxylate metabolism - Helicobacter pylori 2018
KEGG pathway hpw00630
Organism: Helicobacter pylori 2018 (Prokaryotes > Bacteria > Campylobacterota > Helicobacter)
The steps and any description are KEGG's general ones. This genome's genes are matched to them by orthology.
Class: Metabolism > Carbohydrate metabolism

Reactions
- Acetyl-CoA => Acetoacetyl-CoA. 2 Acetyl-CoA <=> CoA + Acetoacetyl-CoA (R00238, EC 2.3.1.9). Catalysed by acetyl-CoA C-acetyltransferase: hp2018_0685.
- Glycolate + Oxygen <=> Glyoxylate + Hydrogen peroxide (R00475, EC 1.1.3.15). Catalysed by glycolate dehydrogenase FAD-linked subunit: hp2018_0488.
- Hydrogen peroxide => Oxygen. 2 Hydrogen peroxide <=> Oxygen + 2 H2O (R00009, EC 1.11.1.6). Catalysed by catalase: hp2018_0467, katA (hp2018_0858).
- Glycine => L-Serine. 5,10-Methylenetetrahydrofolate + Glycine + H2O <=> Tetrahydrofolate + L-Serine (R00945, EC 2.1.2.1). Catalysed by glycine hydroxymethyltransferase: glyA (hp2018_0192).
- Acetyl-CoA + Oxaloacetate <=> Citrate. Citrate + CoA <=> Acetyl-CoA + H2O + Oxaloacetate (R00351, EC 2.3.3.1). Catalysed by citrate synthase: hp2018_0030.
- Citrate <=> cis-Aconitate. Citrate <=> cis-Aconitate + H2O (R01325, EC 4.2.1.3). Catalysed by aconitate hydratase 2 / 2-methylisocitrate dehydratase: hp2018_0763.
- cis-Aconitate <=> Isocitrate. Isocitrate <=> cis-Aconitate + H2O (R01900, EC 4.2.1.3). Catalysed by aconitate hydratase 2 / 2-methylisocitrate dehydratase: hp2018_0763.
- Glycolate => Glyoxylate. Glycolate + Acceptor <=> Glyoxylate + Reduced acceptor (R00476, EC 1.1.99.14). Catalysed by glycolate dehydrogenase FAD-linked subunit: hp2018_0488.
- L-Glutamate => L-Glutamine. ATP + L-Glutamate + Ammonia <=> ADP + Orthophosphate + L-Glutamine (R00253, EC 6.3.1.2). Catalysed by glutamine synthetase: hp2018_0493.
- 4-Hydroxy-2-oxoglutarate <=> Pyruvate + Glyoxylate (R00470, EC 4.1.3.42). Catalysed by 2-dehydro-3-deoxyphosphogluconate aldolase / (4S)-4-hydroxy-2-oxoglutarate aldolase: hp2018_1054.
- N-Formylderivatives => Formate. Formamide + H2O <=> Formate + Ammonia (R00524, EC 3.5.1.49). Catalysed by formamidase: amiF (hp2018_1199).
